KBase model GCF_000158275.2: Pyruvate metabolism
Organism: Fusobacterium animalis 7_1
11 reactions and 12 genes.
The model file names no subsystems; reactions are grouped by the subsystem or pathway that their identifiers have in BiGG, VMH, KEGG or MetaCyc, so a group may be only a fragment of its pathway.

1. (S)-lactaldehyde:NAD+ oxidoreductase (rxn01053_c0), EC 1.2.1.-, 1.2.1.21, 1.2.1.22
   H2O + NAD + L-Lactaldehyde <=> NADH + 2 H+ + L-Lactate  (cytosol)
   Genes: FSDG_RS02280

2. (S)-Lactate:ferricytochrome-c 2-oxidoreductase (rxn00145_c0), EC 1.1.2.3
   2 Cytochrome c3+ + L-Lactate <=> Pyruvate + 2 H+ + 2 Cytochrome c2+  (cytosol)
   Genes: FSDG_RS03645

3. (R)-Lactate:ferricytochrome-c 2-oxidoreductase (rxn00146_c0), EC 1.1.2.4
   2 Cytochrome c3+ + D-Lactate <=> Pyruvate + 2 H+ + 2 Cytochrome c2+  (cytosol)
   Genes: FSDG_RS02560 and FSDG_RS02655

4. (R)-Lactate:NAD+ oxidoreductase (rxn00500_c0), EC 1.1.1.28
   NAD + D-Lactate <=> NADH + Pyruvate + H+  (cytosol)
   Genes: FSDG_RS02560 and FSDG_RS02655

5. ATP:pyruvate,phosphate phosphotransferase (rxn00151_c0), EC 2.7.9.1
   ATP + Phosphate + Pyruvate <=> PPi + AMP + Phosphoenolpyruvate + 2 H+  (cytosol)
   Genes: FSDG_RS05785

6. phosphate:oxaloacetate carboxy-lyase (adding phosphate;phosphoenolpyruvate-forming) (rxn00251_c0), EC 4.1.1.31
   H2O + CO2 + Phosphoenolpyruvate => Phosphate + Oxaloacetate + H+  (cytosol)

7. oxaloacetate carboxy-lyase (pyruvate-forming) (rxn00162_c0), EC 1.1.1.38, 1.1.1.40, 4.1.1.112
   Oxaloacetate + H+ => CO2 + Pyruvate  (cytosol)
   Genes: FSDG_RS07955 or FSDG_RS07950

8. Acetyl-CoA:formate C-acetyltransferase (rxn00157_c0), EC 2.3.1.54
   Acetyl-CoA + Formate <=> CoA + Pyruvate  (cytosol)
   Genes: FSDG_RS01725 or FSDG_RS01720

9. (S)-malate:NAD+ oxidoreductase (decarboxylating) (rxn00159_c0), EC 1.1.1.38, 1.1.1.39
   NAD + L-Malate => NADH + CO2 + Pyruvate  (cytosol)
   Genes: FSDG_RS06615

10. (R)-S-Lactoylglutathione hydrolase (rxn01274_c0), EC 3.1.2.6
   H2O + (R)-S-Lactoylglutathione => GSH + H+ + D-Lactate  (cytosol)
   Genes: FSDG_RS03680

11. (R)-S-Lactoylglutathione methylglyoxal-lyase (isomerizing) (rxn01834_c0), EC 4.4.1.5
   (R)-S-Lactoylglutathione <=> GSH + 2-Oxopropanal  (cytosol)
   Genes: FSDG_RS07380

Genes: FSDG_RS02560, FSDG_RS02655, FSDG_RS07955, FSDG_RS07950, FSDG_RS03645, FSDG_RS02280, FSDG_RS05785, FSDG_RS06615, FSDG_RS03680, FSDG_RS01725, FSDG_RS01720, FSDG_RS07380